JX_bin_10_pep (JianfengLiu1/Biohydrogen_GEMs_iMeta): Cofactor and Prosthetic Group Metabolism
Organism: an organism or community that the file does not name
14 reactions and 5 genes.
The model file names no subsystems; reactions are grouped by the subsystem or pathway that their identifiers have in BiGG, VMH, KEGG or MetaCyc, so a group may be only a fragment of its pathway.

- ATP + GTP → AMP + Guanosine 3'-diphosphate 5'-triphosphate + H+ in the cytosol. ATP:GTP 3'-diphosphotransferase (EC 2.7.6.5), encoded by JX_bin_10_GM001161.
- ATP + H+ + Lipoate → Lipoyl-AMP + Diphosphate in the cytosol. Lipoate-ATP adenylate transferase, encoded by JX_bin_10_GM000894.
- Nicotinate D-ribonucleoside + Phosphate ⇌ Nicotinate + Alpha-D-Ribose 1-phosphate + H+ in the cytosol. Nucleotide phosphatase, encoded by JX_bin_10_GM001003.
- Phosphate + N Ribosylnicotinamide ⇌ Nicotinamide + Alpha-D-Ribose 1-phosphate + H+ in the cytosol. Purine-nucleoside phosphorylase, encoded by JX_bin_10_GM001003.
- Hydrogen peroxide + Reduced thioredoxin → 2 H2O + Oxidized thioredoxin in the cytosol. Hydrogen peroxide reductase (thioredoxin) (EC 1.11.1.15, 1.11.1.16), encoded by JX_bin_10_GM000474.
- GTP + 3 H2O → 2 5 Diamino 6 hydroxy 4 5 phosphoribosylamino pyrimidine + Formate + H+ + Diphosphate in the cytosol. GTP cyclohydrolase II, no gene assigned.
- Beta-Alanine + ATP + (R)-Pantoate → (R)-Pantothenate + AMP + Diphosphate in the cytosol. Pantothenate synthase, no gene assigned.
- ATP + (R)-Pantothenate → D-4'-Phosphopantothenate + ADP in the cytosol. Pantothenate kinase, no gene assigned.
- ATP + L-Cysteine + 1-deoxy-D-xylulose 5-phosphate + L-Tyrosine → 4-Hydroxy-benzyl alcohol + 4-Methyl-5-(2-phosphoethyl)-thiazole + L-Alanine + AMP + CO2 + H2O + Diphosphate in the cytosol. Thiazole phosphate synthesis, no gene assigned.
- ATP + Dephospho-CoA → ADP + CoA in the cytosol. Dephospho-CoA kinase, no gene assigned.
- 6-hydroxymethyl dihydropterin + ATP → 6-hydroxymethyl-dihydropterin pyrophosphate + AMP in the cytosol. 6-hydroxymethyl-dihydropterin pyrophosphokinase, no gene assigned.
- GcvH N6-(lipoyl)lysine + Glycine + H+ → CO2 + S-Aminomethyldihydrolipoylprotein (gcvH) in the cytosol. Glycine-cleavage complex, encoded by JX_bin_10_GM000110.
- S-Aminomethyldihydrolipoylprotein (gcvH) + 5,6,7,8-Tetrahydrofolate → Dihydrolipolprotein (gcvH) + 5,10-Methylenetetrahydrofolate + Ammonium in the cytosol. Glycine cleavage complex, encoded by JX_bin_10_GM000110.
- Dihydrolipolprotein (gcvH) + NAD+ ⇌ GcvH N6-(lipoyl)lysine + H+ + NADH in the cytosol. Glycine-cleavage complex, encoded by JX_bin_10_GM000110.

Genes: JX_bin_10_GM000110, JX_bin_10_GM001161, JX_bin_10_GM000894, JX_bin_10_GM001003, JX_bin_10_GM000474